Cholesterol metabolism in Parasutterella excrementihominis YIT 11859
Subsystem of AGORA 1.03 Parasutterella excrementihominis YIT 11859, a genome-scale metabolic model of Parasutterella excrementihominis YIT 11859. It holds 4 reactions and 3 genes.

reaction | equation | compartment | EC | gene rule | PMID
DMATT: Dimethylallyltranstransferase | Dimethylallyl diphosphate + Isopentenyl diphosphate -> Geranyl diphosphate + Diphosphate | cytosol | 2.5.1.1 | unknown gene and (g.3277.peg.1030 or g.3277.peg.500) and (g.3277.peg.500 or g.3277.peg.1030) and (g.3277.peg.1030 or g.3277.peg.500) | -
GRTT: Geranyltranstransferase | Geranyl diphosphate + Isopentenyl diphosphate -> Farnesyl diphosphate + Diphosphate | cytosol | 2.5.1.10 | (unknown gene and (g.3277.peg.500 or g.3277.peg.1030) and (g.3277.peg.500 or g.3277.peg.1030) and (g.3277.peg.500 or g.3277.peg.1030)) or (g.3277.peg.1030 or g.3277.peg.500) | -
FRTT: Farnesyltranstransferase | Farnesyl diphosphate + Isopentenyl diphosphate -> 2-trans,6-trans,10-trans-geranylgeranyl diphosphate(3-) + Diphosphate | cytosol | 2.5.1.29 | g.3277.peg.1030 or g.3277.peg.500 | -
FT: Farnesyltranstransferase (Trans, Trans, Cis-Geranylgeranyl Diphosphate-Generating) | Farnesyl diphosphate + Isopentenyl diphosphate -> Diphosphate + trans,trans,cis-Geranylgeranyl diphosphate | cytosol | 2.5.1.- | g.3277.peg.2528 | -